3-hydroxypropanoate cycle in an organism or community that the file does not name
Subsystem of GCA_009680455.1 (dienerlab/2026_strain_course), a genome-scale metabolic model of an organism or community that the file does not name. It holds 5 reactions and 6 genes.

1. Propanoyl-CoA:carbon-dioxide ligase (ADP-forming) (rxn01355_c0), EC 6.4.1.3
   ATP + H2CO3 + Propionyl-CoA → Phosphate + H+ + ADP + D-methylmalonyl-CoA  (cytosol)
   Genes: WKRD01000005_1_60

2. Acetyl-CoA carbon-dioxide ligase (rxn05321_c0), EC 2.1.3.15
   Acetyl-CoA + carboxybiotin → Malonyl-CoA + BIOT  (cytosol)
   Genes: (WKRD01000004_1_96 or WKRD01000006_1_13) and (WKRD01000004_1_97 or WKRD01000006_1_14)

3. butanoyl-CoA:carbon-dioxide ligase (ADP-forming) (rxn14157_c0), EC 6.4.1.3
   4 H+ + ATP + H2CO3 + Butyryl-CoA → Phosphate + ADP + Ethylmalonyl-CoA  (cytosol)
   Genes: WKRD01000005_1_60

4. biotin-carboxyl-carrier-protein:carbon-dioxide ligase (ADP-forming) (rxn06672_c0), EC 6.3.4.14
   ATP + H2CO3 + Holo-[carboxylase] → Phosphate + H+ + ADP + Carboxybiotin-carboxyl-carrier protein  (cytosol)
   Genes: WKRD01000006_1_12

5. Acetyl-CoA:carbon-dioxide ligase (ADP-forming) (rxn06673_c0), EC 2.1.3.15
   Acetyl-CoA + Carboxybiotin-carboxyl-carrier protein → Malonyl-CoA + Holo-[carboxylase]  (cytosol)
   Genes: (WKRD01000004_1_96 or WKRD01000006_1_13) and (WKRD01000004_1_97 or WKRD01000006_1_14)

Genes: WKRD01000005_1_60, WKRD01000004_1_96, WKRD01000006_1_13, WKRD01000004_1_97, WKRD01000006_1_14, WKRD01000006_1_12